Gut microbiome atlas model msp_0136: Ascorbate and aldarate metabolism
Organism: Prevotella sp. P4-51 & PA-67 & P5-64 & P5-108 & CAG:474 (metagenomic species pangenome msp_0136)
4 reactions.
The model file names no subsystems; reactions are grouped by the subsystem or pathway that their identifiers have in BiGG, VMH, KEGG or MetaCyc, so a group may be only a fragment of its pathway.

reaction | equation | compartment | EC | gene rule | PMID
L-Ascorbate:oxygen oxidoreductase | O2 + 2 L-Ascorbate + 2 H+ → 2 H2O + 2 Dehydroascorbate | cytosol | 1.10.3.3 | - | -
rxn07486 | L-Ascorbate + H+ + Protein N-pros-phosphohistidine → Protein histidine + L-Ascorbate 6-phosphate | cytosol | 2.7.1.69 | - | -
rxn07489 | H2O + L-Galactose 1-phosphate → Phosphate + H+ + L-Galactose | cytosol | 3.1.3.- | - | -
rxn07490 | NAD + L-Galactose ⇌ NADH + H+ + L-Galactono-1,4-lactone | cytosol | 1.1.1.122 | - | -